# Cardiolipin Biosynthesis CL(i-16:0/17:0/22:0/i-24:0) (SMP0317984, PW323652)

Organism: Mus musculus
Category: Metabolite Pathway / Metabolic
Propagated by homology from PW239643

## Summary
Cardiolipin (CL) is an important component of the inner mitochondrial membrane where it constitutes about 20% of the total lipid composition. It is essential for the optimal function of numerous enzymes that are involved in mitochondrial energy metabolism (Wikipedia). Cardiolipin biosynthesis occurs mainly in the mitochondria, but there also exists an alternative synthesis route for CDP-diacylglycerol that takes place in the endoplasmic reticulum. This second route may supplement this pathway. All membrane-localized enzymes are coloured dark green in the image. First, dihydroxyacetone phosphate (or glycerone phosphate) from glycolysis is used by the cytosolic enzyme glycerol-3-phosphate dehydrogenase [NAD(+)] to synthesize sn-glycerol 3-phosphate. Second, the mitochondrial outer membrane enzyme glycerol-3-phosphate acyltransferase esterifies an acyl-group to the sn-1 position of sn-glycerol 3-phosphate to form 1-acyl-sn-glycerol 3-phosphate (lysophosphatidic acid or LPA). Third, the enzyme 1-acyl-sn-glycerol-3-phosphate acyltransferase converts LPA into phosphatidic acid (PA or 1,2-diacyl-sn-glycerol 3-phosphate) by esterifying an acyl-group to the sn-2 position of the glycerol backbone. PA is then transferred to the inner mitochondrial membrane to continue cardiolipin synthesis. Fourth, magnesium-dependent phosphatidate cytidylyltransferase catalyzes the conversion of PA into CDP-diacylglycerol. Fifth, CDP-diacylglycerol--glycerol-3-phosphate 3-phosphatidyltransferase synthesizes phosphatidylglycerophosphate (PGP). Sixth, phosphatidylglycerophosphatase and protein-tyrosine phosphatase dephosphorylates PGP to form phosphatidylglycerol (PG). Last, cardiolipin synthase catalyzes the synthesis of cardiolipin by transferring a phosphatidyl group from a second CDP-diacylglycerol to PG. It requires a divalent metal cation cofactor.

## Proteins
Glycerol-3-phosphate dehydrogenase [NAD(+)], cytoplasmic (Gpd1, P13707); Glycerol-3-phosphate dehydrogenase [NAD(+)], cytoplasmic (Gpd1, Q5DTS5); 1-Acyl-sn-glycerol-3-phosphate acyltransferase epsilon (Agpat5, Q9D1E8); 1-acyl-sn-glycerol-3-phosphate acyltransferase epsilon (Agpat5, Q8CGN6); Phosphatidate cytidylyltransferase 2 (Cds2, Q99L43); Phosphatidate cytidylyltransferase 2 (Cds2, Q6NSU1); CDP-diacylglycerol--glycerol-3-phosphate 3-phosphatidyltransferase, mitochondrial (Pgs1, Q8BHF7); CDP-diacylglycerol--glycerol-3-phosphate 3-phosphatidyltransferase, mitochondrial (Pgs1, Q8R4R7); Phosphatidylglycerophosphatase and protein-tyrosine phosphatase 1 (Ptpmt1, Q66GT5); Phosphatidylglycerophosphatase and protein-tyrosine phosphatase 1 (Ptpmt1, Q9D622); Glycerol-3-phosphate acyltransferase; Cardiolipin synthase

## Genes in the diagram
Gpam, Crls1

## Metabolites
Coenzyme A; Cytidine monophosphate; Cytidine triphosphate; Dihydroxyacetone phosphate; Glycerol 3-phosphate; Heptadecanoyl-CoA; Hydrogen Ion; Isohexadecanoyl-CoA; NAD; NADH; PG(16:0/16:0); Phosphate; Pyrophosphate; Water

## Reactions among these elements
1. Dihydroxyacetone phosphate + NADH => Glycerol 3-phosphate + NAD; enzyme: Glycerol-3-phosphate dehydrogenase [NAD(+)], cytoplasmic (Gpd1)

## References
PMID 3027100, PMID 3755721, PMID 3015943, PMID 1721057, PMID 16682971, PMID 16141072